A KEGG organism pathway
Organism: Arachidicoccus ginsenosidimutans (Prokaryotes > Bacteria > Bacteroidota > Arachidicoccus)
Derived from the reference map by orthology, which does not show that the pathway is active here.
Only part of this genome's gene assignments is listed here.

## Reaction sequence 1 (genes listed for only part of it)
1. Sulfate => Adenylyl sulfate. ATP + Sulfate <=> Diphosphate + Adenylyl sulfate (R00529, EC 2.7.7.4). Catalysed by sulfate adenylyltransferase subunit 1: A9P82_09380; sulfate adenylyltransferase subunit 2: A9P82_09375.
2. Adenylyl sulfate => 3'-Phosphoadenylyl sulfate. Reaction R00509.
3. 3'-Phosphoadenylyl sulfate => Sulfite. Thioredoxin + 3'-Phosphoadenylyl sulfate <=> Thioredoxin disulfide + Sulfite + Adenosine 3',5'-bisphosphate (R02021, EC 1.8.4.8). Catalysed by phosphoadenosine phosphosulfate reductase: A9P82_09370.
4. Sulfite => Hydrogen sulfide. Hydrogen sulfide + 3 NADP+ + 3 H2O <=> Sulfite + 3 NADPH + 3 H+ (R00858, EC 1.8.1.2). Catalysed by sulfite reductase (NADPH) flavoprotein alpha-component: A9P82_09390; sulfite reductase (NADPH) hemoprotein beta-component: A9P82_09395.

## Further reactions
  Thiosulfate => Tetrathionate. 2 Thiosulfate + 2 Ferricytochrome c <=> Tetrathionate + 2 Ferrocytochrome c (R00029, EC 1.8.2.2). Catalysed by thiosulfate dehydrogenase: A9P82_08250.

This pathway is Sulfur cycle - Arachidicoccus ginsenosidimutans.
KEGG pathway arb01320
Class: Pathway map
